Phenylalanine metabolism in Corynebacterium aurimucosum ATCC 700975
Subsystem of AGORA 1.03 Corynebacterium aurimucosum ATCC 700975, a genome-scale metabolic model of Corynebacterium aurimucosum ATCC 700975. It holds 12 reactions and 17 genes.

1. 3-deoxy-D-arabino-heptulosonate 7-phosphate synthetase, EC 2.5.1.54
   D-Erythrose 4-phosphate + Water + Phosphoenolpyruvate -> 2-Dehydro-3-deoxy-D-arabino-heptonate 7-phosphate + hydrogenphosphate  (cytosol)
   Genes: g.2212.peg.781 and unknown genes

2. 3-dehydroquinate synthase, EC 4.2.3.4
   2-Dehydro-3-deoxy-D-arabino-heptonate 7-phosphate -> 3-Dehydroquinate + hydrogenphosphate  (cytosol)
   Genes: g.2212.peg.355

3. 3-dehydroquinate dehydratase, irreversible, EC 4.2.1.10
   3-Dehydroquinate -> 3-Dehydroshikimate + Water  (cytosol)
   Genes: g.2212.peg.694

4. shikimate dehydrogenase, EC 1.1.1.25, 1.1.1.282
   3-Dehydroshikimate + proton + Nicotinamide adenine dinucleotide phosphate - reduced <-> Nicotinamide adenine dinucleotide phosphate + Shikimate  (cytosol)
   Genes: g.2212.peg.593

5. shikimate kinase, EC 2.7.1.71
   ATP + Shikimate -> ADP + proton + Shikimate 5-phosphate  (cytosol)
   Genes: 548476.3.peg.1425

6. 3-phosphoshikimate 1-carboxyvinyltransferase, EC 2.5.1.19
   Phosphoenolpyruvate + Shikimate 5-phosphate <-> 5-O-(1-Carboxyvinyl)-3-phosphoshikimate + hydrogenphosphate  (cytosol)
   Genes: 548476.3.peg.715

7. chorismate synthase, EC 4.2.3.5
   5-O-(1-Carboxyvinyl)-3-phosphoshikimate -> chorismate + hydrogenphosphate  (cytosol)
   Genes: 548476.3.peg.1426

8. chorismate mutase, EC 5.4.99.5
   chorismate -> Prephenate  (cytosol)
   Genes: 548476.3.peg.830

9. L-arogenate:2-oxoglutarate aminotransferase
   L-Arogenate + Oxaloacetate <-> L-aspartate(1-) + Prephenate  (cytosol)
   Genes: 548476.3.peg.147 or 548476.3.peg.1663 or 548476.3.peg.2371 or 548476.3.peg.678

10. prephenate dehydratase, EC 4.2.1.51, 4.2.1.91
   proton + Prephenate -> carbon dioxide + Water + keto-phenylpyruvate  (cytosol)
   Genes: 548476.3.peg.2425

11. Phenylalanine Transaminase, EC 2.6.1.1, 2.6.1.5, 2.6.1.57
   2-Oxoglutarate + L-phenylalanine <-> L-glutamate(1-) + keto-phenylpyruvate  (cytosol)
   Genes: 548476.7.peg.826 or 548476.7.peg.1252 or 548476.7.peg.2013

12. L-Phenylalanine Carboxy-Lyase, EC 4.1.1.28, 4.1.1.53
   proton + L-phenylalanine -> carbon dioxide + 2-phenylethanaminium  (cytosol)
   Genes: g.2212.peg.2256

Genes: 548476.3.peg.830, 548476.3.peg.1426, g.2212.peg.781, g.2212.peg.355, g.2212.peg.694, 548476.3.peg.147, 548476.3.peg.1663, 548476.3.peg.2371, 548476.3.peg.678, 548476.7.peg.826, 548476.7.peg.1252, 548476.7.peg.2013, g.2212.peg.2256, 548476.3.peg.2425, 548476.3.peg.715, g.2212.peg.593, 548476.3.peg.1425